A KEGG organism pathway
Organism: Selenomonas sp. oral taxon 478 (Prokaryotes > Bacteria > other Bacillota > Selenomonas)
Genes are placed on KEGG's reference pathway by orthology. The organism may not use every step.

Interactions and regulation (reference wiring, genes placed by orthology)
* ADJ74_06365 [MMAB] activates Cob(II)alamin by binding.
* Cobamide coenzyme activates ADJ74_02805 [MUT]/ADJ74_02810 [MUT].
* Cobamide coenzyme binds ADJ74_02495 [MMAA]/ADJ74_02800 [MMAA].
* ADJ74_02495 [MMAA]/ADJ74_02800 [MMAA] binds ADJ74_02805 [MUT]/ADJ74_02810 [MUT].

Genes
* ADJ74_06365: ATP:cob(I)alamin adenosyltransferase [K00798; EC 2.5.1.17]
* ADJ74_02495: GTPase [K07588; EC 3.6.5.-]
* ADJ74_02800: transporter [K07588; EC 3.6.5.-]
* ADJ74_02805: methylmalonyl-CoA mutase [K01847; EC 5.4.99.2]
* ADJ74_02810: methylmalonyl-CoA mutase [K01847; EC 5.4.99.2]
* ADJ74_00770: homocysteine methyltransferase [K00548; EC 2.1.1.13]

The pathway described above: Cobalamin transport and metabolism - Selenomonas sp. oral taxon 478
KEGG pathway sele04980
Class: Organismal Systems > Digestive system
